Exchange and demand reactions in Pseudoalteromonas luteoviolacea
Subsystem of KBase model GCF_001750165.1, a genome-scale metabolic model of Pseudoalteromonas luteoviolacea. It holds 43 reactions.

Boundary reactions, extracellular space, leaves the system: CO2; Vitamin B12r; L-Arginine; Butyrate; Glycine; L-Serine; (R)-3-Hydroxybutanoate; Ornithine; BET; L-Lysine; Cytosine; ocdca; HYXN; L-Tyrosine; Palmitate; Acetoacetate; Choline; Cbl; Myristic acid; L-Glutamate; PPi; Vitamin B12; L-Proline.

Boundary reactions, extracellular space, both ways: Co2+; Mg; Cl-; Mn2+; Zn2+; fe3; D-Glucose; NH3; Na+; Phosphate; Ca2+; K+; O2; H+; H2O; Cu2+; Sulfate.

Boundary reactions, cytosol, leaves the system: glycogen(n-1); S-Adenosyl-4-methylthio-2-oxobutanoate; Biomass.